One subsystem of lane121s003955_bin.1.s (franciscozorrilla/soil_auxo), a genome-scale metabolic model of an organism or community that the file does not name: 69 reactions.
The model file names no subsystems; reactions are grouped by the subsystem or pathway that their identifiers have in BiGG, VMH, KEGG or MetaCyc, so a group may be only a fragment of its pathway.

reaction | equation | compartment | EC | gene rule | PMID
23cAMP transport via diffusion (extracellular to periplasm) | 2',3'-Cyclic AMP [extracellular space] <=> 2',3'-Cyclic AMP [periplasm] | several | - | - | -
23cCMP transport via diffusion (extracellular to periplasm) | 2',3'-Cyclic CMP [extracellular space] <=> 2',3'-Cyclic CMP [periplasm] | several | - | - | -
23cGMP transport via diffusion (extracellular to periplasm) | 2',3'-Cyclic GMP [extracellular space] <=> 2',3'-Cyclic GMP [periplasm] | several | - | - | -
23cUMP transport via diffusion (extracellular to periplasm) | 2',3'-Cyclic UMP [extracellular space] <=> 2',3'-Cyclic UMP [periplasm] | several | - | - | -
LalaDgluMdap (tripeptide) transport via diffusion (extracellular to periplasm) | L-alanine-D-glutamate-meso-2,6-diaminoheptanedioate [extracellular space] <=> L-alanine-D-glutamate-meso-2,6-diaminoheptanedioate [periplasm] | several | - | - | -
3 hydroxyphenylacetic acid transport via diffusion extracellular to periplasm | 3 Hydroxyphenylacetic acid C8H8O3 [extracellular space] <=> 3 Hydroxyphenylacetic acid C8H8O3 [periplasm] | several | - | - | -
N-Acetyl-D-glucosamine transport via diffusion (extracellular to periplasm) | N-Acetyl-D-glucosamine [extracellular space] <=> N-Acetyl-D-glucosamine [periplasm] | several | - | - | -
O-Acetyl-L-serine transport via diffusion (extracellular to periplasm) | O-Acetyl-L-serine [extracellular space] <=> O-Acetyl-L-serine [periplasm] | several | - | - | -
Acetate transport via diffusion (extracellular to periplasm) | Acetate [extracellular space] <=> Acetate [periplasm] | several | - | - | -
Adenine transport via diffusion (extracellular to periplasm) | Adenine [extracellular space] <=> Adenine [periplasm] | several | - | - | -
Agmatine transport via diffusion (extracellular to periplasm) | Agmatine [extracellular space] <=> Agmatine [periplasm] | several | - | - | -
L-alanine transport via diffusion (extracellular to periplasm) | L-Alanine [extracellular space] <=> L-Alanine [periplasm] | several | - | - | -
GlcNAc-anhMurNAc transport via diffusion (extracellular to periplasm) | N-Acetyl-D-glucosamine(anhydrous)N-Acetylmuramic acid [extracellular space] <=> N-Acetyl-D-glucosamine(anhydrous)N-Acetylmuramic acid [periplasm] | several | - | - | -
L-asparagine transport via diffusion (extracellular to periplasm) | L-Asparagine [extracellular space] <=> L-Asparagine [periplasm] | several | - | - | -
Butanesulfonate transport via diffusion (extracellular to periplasm) | Butanesulfonate [extracellular space] <=> Butanesulfonate [periplasm] | several | - | - | -
Cadmium (Cd+2) transport via diffusion (extracellular to periplasm) | Cadmium [extracellular space] <=> Cadmium [periplasm] | several | - | - | -
L-Cysteinylglycine transport via diffusion (extracellular to periplasm) | Cys Gly [extracellular space] <=> Cys Gly [periplasm] | several | - | - | -
CO2 transport via diffusion (extracellular to periplasm) | CO2 [extracellular space] <=> CO2 [periplasm] | several | - | none (spontaneous) | -
Cobalt (Co+2) transport via diffusion (extracellular to periplasm) | Co2+ [extracellular space] <=> Co2+ [periplasm] | several | - | - | -
Copper (Cu+1) transport via diffusion (extracellular to periplasm) | Cu+ [extracellular space] <=> Cu+ [periplasm] | several | - | - | -
L-cysteine transport via diffusion (extracellular to periplasm) | L-Cysteine [extracellular space] <=> L-Cysteine [periplasm] | several | - | - | -
Cytidine transport via diffusion (extracellular to periplasm) | Cytidine [extracellular space] <=> Cytidine [periplasm] | several | - | - | -
D-Alanine transport via diffusion (extracellular to periplasm) | D-Alanine [extracellular space] <=> D-Alanine [periplasm] | several | - | - | -
Decanoate transport via diffusion (extracellular to periplasm) | Decanoate (n-C10:0) [extracellular space] <=> Decanoate (n-C10:0) [periplasm] | several | - | - | -
Ethanesulfonate transport via diffusion (extracellular to periplasm) | Ethanesulfonate [extracellular space] <=> Ethanesulfonate [periplasm] | several | - | - | -
D-fructose transport via diffusion (extracellular to periplasm) | D-Fructose [extracellular space] <=> D-Fructose [periplasm] | several | - | - | -
Glycero-3-phosphocholine transport via diffusion (extracellular to periplasm) | Sn-Glycero-3-phosphocholine [extracellular space] <=> Sn-Glycero-3-phosphocholine [periplasm] | several | - | - | -
Glycero-3-phosphoethanolamine transport via diffusion (extracellular to periplasm) | Sn-Glycero-3-phosphoethanolamine [extracellular space] <=> Sn-Glycero-3-phosphoethanolamine [periplasm] | several | - | - | -
Glycerophoglycerol transport via diffusion (extracellular to periplasm) | Glycerophosphoglycerol [extracellular space] <=> Glycerophosphoglycerol [periplasm] | several | - | - | -
Glycero-3-phospho-1-inositol transport via diffusion (extracellular to periplasm) | Sn-Glycero-3-phospho-1-inositol [extracellular space] <=> Sn-Glycero-3-phospho-1-inositol [periplasm] | several | - | - | -
Glycerophosphserine transport via diffusion (extracellular to periplasm) | Glycerophosphoserine [extracellular space] <=> Glycerophosphoserine [periplasm] | several | - | - | -
D-gluconate transport via diffusion (extracellular to periplasm) | D-Gluconate [extracellular space] <=> D-Gluconate [periplasm] | several | - | - | -
D-glucarate transport via diffusion (extracellular to periplasm) | D-Glucarate [extracellular space] <=> D-Glucarate [periplasm] | several | - | - | -
L-glutamate transport via diffusion (extracellular to periplasm) | L-Glutamate [extracellular space] <=> L-Glutamate [periplasm] | several | - | - | -
Glycine betaine transport via diffusion (extracellular to periplasm) | Glycine betaine [extracellular space] <=> Glycine betaine [periplasm] | several | - | - | -
Glycolate transport via diffusion (extracellular to periplasm) | Glycolate [extracellular space] <=> Glycolate [periplasm] | several | - | - | -
Guanosine transport via diffusion (extracellular to periplasm) | Guanosine [extracellular space] <=> Guanosine [periplasm] | several | - | - | -
H2O transport via diffusion (extracellular to periplasm) | H2O [extracellular space] <=> H2O [periplasm] | several | - | none (spontaneous) | -
H2s transport via diffusion (extracellular to periplasm) | Hydrogen sulfide [extracellular space] <=> Hydrogen sulfide [periplasm] | several | - | - | -
3-hydroxycinnamic acid transport via diffusion (extracellular to periplasm) | 3-hydroxycinnamic acid [extracellular space] <=> 3-hydroxycinnamic acid [periplasm] | several | - | - | -
L-histidine transport via diffusion (extracellular to periplasm) | L-Histidine [extracellular space] <=> L-Histidine [periplasm] | several | - | - | -
Hexanoate transport via diffusion (extracellular to periplasm) | Hexanoate (n-C6:0) [extracellular space] <=> Hexanoate (n-C6:0) [periplasm] | several | - | - | -
L-isoleucine transport via diffusion (extracellular to periplasm) | L-Isoleucine [extracellular space] <=> L-Isoleucine [periplasm] | several | - | - | -
Isethionate transport via diffusion (extracellular to periplasm) | Isethionic acid [extracellular space] <=> Isethionic acid [periplasm] | several | - | - | -
L-leucine transport via diffusion (extracellular to periplasm) | L-Leucine [extracellular space] <=> L-Leucine [periplasm] | several | - | - | -
Melibiose transport via diffusion (extracellular to periplasm) | Melibiose [extracellular space] <=> Melibiose [periplasm] | several | - | - | -
Methanol transport via diffusion (extracellular to periplasm) | Methanol [extracellular space] <=> Methanol [periplasm] | several | - | none (spontaneous) | -
L-methionine transport via diffusion (extracellular to periplasm) | L-Methionine [extracellular space] <=> L-Methionine [periplasm] | several | - | - | -
Magnesium (Mg+2) transport via diffusion (extracellular to periplasm) | Magnesium [extracellular space] <=> Magnesium [periplasm] | several | - | - | -
Mannitol transport via diffusion (extracellular to periplasm) | D-Mannitol [extracellular space] <=> D-Mannitol [periplasm] | several | - | - | -
Manganese (Mn+2) transport via diffusion (extracellular to periplasm) | Manganese [extracellular space] <=> Manganese [periplasm] | several | - | - | -
Ammonia transport via diffusion (extracellular to periplasm) | Ammonium [extracellular space] <=> Ammonium [periplasm] | several | - | none (spontaneous) | -
Nickel transport via diffusion (extracellular to periplasm) | Nickel [extracellular space] <=> Nickel [periplasm] | several | - | - | -
Nitrate transport via diffusion (extracellular to periplasm) | Nitrate [extracellular space] <=> Nitrate [periplasm] | several | - | - | -
Oxygen transport via diffusion (extracellular to periplasm) | O2 [extracellular space] <=> O2 [periplasm] | several | - | none (spontaneous) | -
Octanoate transport via diffusion (extracellular to periplasm) | Octanoate (n-C8:0) [extracellular space] <=> Octanoate (n-C8:0) [periplasm] | several | - | - | -
Ornithine transport via diffusion (extracellular to periplasm) | Ornithine [extracellular space] <=> Ornithine [periplasm] | several | - | - | -
L-Prolinylglycine transport via diffusion (extracellular to periplasm) | L-Prolinylglycine [extracellular space] <=> L-Prolinylglycine [periplasm] | several | - | - | -
L-proline transport via diffusion (extracellular to periplasm) | L-Proline [extracellular space] <=> L-Proline [periplasm] | several | - | - | -
Putrescine transport via diffusion (extracellular to periplasm) | Putrescine [extracellular space] <=> Putrescine [periplasm] | several | - | - | -
Raffinose transport transport via diffusion extracellular to periplasm | Raffinose [extracellular space] <=> Raffinose [periplasm] | several | - | - | -
Ribose transport via diffusion (extracellular to periplasm) | D-Ribose [extracellular space] <=> D-Ribose [periplasm] | several | - | - | -
Shikimate transport via diffusion (extracellular to periplasm) | Shikimate [extracellular space] <=> Shikimate [periplasm] | several | - | - | -
Sulfite transport via diffusion (extracellular to periplasm) | Sulfite [extracellular space] <=> Sulfite [periplasm] | several | - | - | -
Sulfoaceate transport via diffusion (extracellular to periplasm) | Sulfoacetate [extracellular space] <=> Sulfoacetate [periplasm] | several | - | - | -
Tetrathionate transport via diffusion extracellular to periplasm | Tetrathionate [extracellular space] <=> Tetrathionate [periplasm] | several | - | - | -
L-valine transport via diffusion (extracellular to periplasm) | L-Valine [extracellular space] <=> L-Valine [periplasm] | several | - | - | -
D-xylose transport via diffusion (extracellular to periplasm) | D-Xylose [extracellular space] <=> D-Xylose [periplasm] | several | - | - | -
Copper (Cu+2) transport via diffusion (extracellular to periplasm) | Copper [extracellular space] <=> Copper [periplasm] | several | - | - | -

Subsystem: Transport, Outer Membrane Porin